Alcanivorax-pacificus (paromita98/RECONSTRUCTION-OF-GENOME-SCALE-METABOLIC-MODEL): ARGSYN-SUCC-PWY
Organism: Isoalcanivorax pacificus
5 reactions and 5 genes.

1. hydrogen-carbonate:L-glutamine amido-ligase (ADP-forming, carbamate-phosphorylating), EC 6.3.5.5, 2.7.2.9
   H2O + 2 ATP + L-Glutamine + H2CO3 → Phosphate + 2 H+ + 2 ADP + L-Glutamate + Carbamoylphosphate  (cytosol)
   Genes: NZ_CP004387_1_3713722_3710510 and NZ_CP004387_1_3714897_3713785

2. N2-succinyl-L-ornithine:2-oxoglutarate 5-aminotransferase, EC 2.6.1.81
   2-Oxoglutarate + N2-Succinyl-L-ornithine ⇌ L-Glutamate + N-Succinyl-L-glutamate 5-semialdehyde  (cytosol)
   Genes: NZ_CP004387_1_1332490_1331315

3. L-Citrulline:L-aspartate ligase (AMP-forming), EC 6.3.4.5
   ATP + Citrulline + L-Aspartate → PPi + 2 H+ + AMP + L-Argininosuccinate  (cytosol)
   Genes: NZ_CP004387_1_2711419_2710253

4. 2-(Nomega-L-arginino)succinate arginine-lyase (fumarate-forming), EC 4.3.2.1
   L-Argininosuccinate ⇌ Fumarate + L-Arginine  (cytosol)
   Genes: NZ_CP004387_1_266505_265165

5. rxn07456, EC 6.3.5.5, 2.7.2.9
   NH3 + 2 ATP + H2CO3 → Phosphate + 2 H+ + 2 ADP + Carbamoylphosphate  (cytosol)
   Genes: NZ_CP004387_1_3713722_3710510 and NZ_CP004387_1_3714897_3713785

Genes: NZ_CP004387_1_3713722_3710510, NZ_CP004387_1_3714897_3713785, NZ_CP004387_1_266505_265165, NZ_CP004387_1_2711419_2710253, NZ_CP004387_1_1332490_1331315